Transport, extracellular in Enterococcus faecalis B69486 (part 2 of 2)
Subsystem of AGORA2 Enterococcus faecalis B69486, a genome-scale metabolic model of Enterococcus faecalis B69486, version 2.01. It holds 173 reactions and 182 genes.

- ATP [cytosol] + Glycylphenylalanine [extracellular space] + Water [cytosol] => ADP [cytosol] + Glycylphenylalanine [cytosol] + proton [cytosol] + hydrogenphosphate [cytosol]. Glycyl-L-phenylalanine transport via ABC system, encoded by (Q99_RS13650 or Q99_RS19170) or (Q99_RS19180 or Q99_RS13660) or (Q99_RS13655 or Q99_RS19165) or (Q99_RS05125 or Q99_RS14125 or Q99_RS10530 or Q99_RS19495 or Q99_RS12780 or Q99_RS13675 or Q99_RS17715 or Q99_RS15390 or Q99_RS19310 or Q99_RS15385 or Q99_RS09220 or Q99_RS20750 or Q99_RS19185). MetaNetX MNXR29610.
- ATP [cytosol] + Glycylproline [extracellular space] + Water [cytosol] => ADP [cytosol] + Glycylproline [cytosol] + proton [cytosol] + hydrogenphosphate [cytosol]. Glycyl-L-proline transport via ABC system, encoded by (Q99_RS19170 or Q99_RS13650) or (Q99_RS19180 or Q99_RS13660) or (Q99_RS13655 or Q99_RS19165) or (Q99_RS14125 or Q99_RS05125 or Q99_RS10530 or Q99_RS19310 or Q99_RS15385 or Q99_RS09220 or Q99_RS19185 or Q99_RS20750 or Q99_RS12780 or Q99_RS19495 or Q99_RS15390 or Q99_RS13675 or Q99_RS17715). MetaNetX MNXR27780.
- ATP [cytosol] + Glycyl-L-tyrosine [extracellular space] + Water [cytosol] => ADP [cytosol] + Glycyl-L-tyrosine [cytosol] + proton [cytosol] + hydrogenphosphate [cytosol]. Glycyl-L-tyrosine transport via ABC system, encoded by (Q99_RS13650 or Q99_RS19170) or (Q99_RS19180 or Q99_RS13660) or (Q99_RS19165 or Q99_RS13655) or (Q99_RS05125 or Q99_RS14125 or Q99_RS10530 or Q99_RS19310 or Q99_RS15385 or Q99_RS09220 or Q99_RS20750 or Q99_RS19185 or Q99_RS19495 or Q99_RS12780 or Q99_RS17715 or Q99_RS13675 or Q99_RS15390). MetaNetX MNXR29611.
- Glycine [extracellular space] + proton [extracellular space] <=> Glycine [cytosol] + proton [cytosol]. Glycine Reversible Transport via Proton Symport, encoded by 1151189.3.1654_7.peg. MetaNetX MNXR100368.
- Guanine [extracellular space] + proton [extracellular space] => Guanine [cytosol] + proton [cytosol]. guanine transport in via proton symport, no gene assigned.
- Water [extracellular space] <=> Water [cytosol]. H2O Transport via Diffusion, no gene assigned. MetaNetX MNXR98641.
- ATP [cytosol] + Water [cytosol] + Protoheme [extracellular space] => ADP [cytosol] + proton [cytosol] + Protoheme [cytosol] + hydrogenphosphate [cytosol]. Heme transport via ABC system (EC 3.6.3.41), no gene assigned. MetaNetX MNXR76153.
- ATP [cytosol] + Water [cytosol] + Hg2+ [cytosol] => ADP [cytosol] + proton [cytosol] + Hg2+ [extracellular space] + hydrogenphosphate [cytosol]. Mercury (Hg+2) ABC transporter, encoded by Q99_RS11115 or Q99_RS05615 or Q99_RS14350 or Q99_RS13830. MetaNetX MNXR2956.
- proton [extracellular space] + L-histidine [extracellular space] <=> proton [cytosol] + L-histidine [cytosol]. L-histidine reversible transport via proton symport, no gene assigned. MetaNetX MNXR2972.
- 4-Amino-5-hydroxymethyl-2-methylpyrimidine [extracellular space] + ATP [cytosol] + Water [cytosol] => 4-Amino-5-hydroxymethyl-2-methylpyrimidine [cytosol] + ADP [cytosol] + proton [cytosol] + hydrogenphosphate [cytosol]. Hydroxymethylpyrimidine transport via ABC, encoded by 1151189.3.815.peg.
- Hypoxanthine [extracellular space] <=> Hypoxanthine [cytosol]. Hypoxanthine Transport, encoded by Q99_RS13005 or Q99_RS19905. MetaNetX MNXR100749.
- proton [extracellular space] + L-isoleucine [extracellular space] <=> proton [cytosol] + L-isoleucine [cytosol]. L-isoleucine reversible transport via proton symport, encoded by Q99_RS18410. MetaNetX MNXR3095.
- proton [extracellular space] + Lactulose [extracellular space] <=> proton [cytosol] + Lactulose [cytosol]. Lactulose transport via proton symport, no gene assigned.
- ATP [cytosol] + Water [cytosol] + Lactose [extracellular space] => ADP [cytosol] + proton [cytosol] + Lactose [cytosol] + hydrogenphosphate [cytosol]. lactose transport via ABC system (import), no gene assigned. MetaNetX MNXR3207.
- proton [extracellular space] + L-leucine [extracellular space] <=> proton [cytosol] + L-leucine [cytosol]. L-leucine reversible transport via proton symport, encoded by Q99_RS18410. MetaNetX MNXR3223.
- proton [extracellular space] + L-lysine [extracellular space] <=> proton [cytosol] + L-lysine [cytosol]. L-lysine reversible transport via proton symport, encoded by 1151189.3.2802_25.peg. MetaNetX MNXR3355.
- proton [extracellular space] + L-lactate [extracellular space] <=> proton [cytosol] + L-lactate [cytosol]. L-Lactate Reversible Transport via Proton Symport, no gene assigned. MetaNetX MNXR101277.
- ATP [cytosol] + Water [cytosol] + Maltohexaose [extracellular space] => ADP [cytosol] + proton [cytosol] + Maltohexaose [cytosol] + hydrogenphosphate [cytosol]. maltohexaose transport via ABC system, encoded by Q99_RS11390 or Q99_RS11395 or Q99_RS11385. MetaNetX MNXR55687.
- ATP [cytosol] + Water [cytosol] + maltotriose [extracellular space] => ADP [cytosol] + proton [cytosol] + maltotriose [cytosol] + hydrogenphosphate [cytosol]. Maltotriose transport via ABC system (EC 3.6.3), encoded by Q99_RS11385 and Q99_RS11395 and unknown gene and Q99_RS11390. MetaNetX MNXR55689.
- ATP [cytosol] + Water [cytosol] + Maltose [extracellular space] => ADP [cytosol] + proton [cytosol] + Maltose [cytosol] + hydrogenphosphate [cytosol]. maltose transport via ABC system (EC 3.6.3.19), encoded by (Q99_RS07115 and Q99_RS07120 and Q99_RS07110) or Q99_RS13520 or (Q99_RS11395 and Q99_RS11390 and Q99_RS11385). MetaNetX MNXR3403.
- Maltose [extracellular space] + Phosphoenolpyruvate [cytosol] => Maltose 6-phosphate [cytosol] + Pyruvate [cytosol]. maltose transport via PEP:Pyr PTS, encoded by (Q99_RS17550 or Q99_RS13425) and unknown gene and (Q99_RS17550 or Q99_RS13425) and Q99_RS14575. MetaNetX MNXR3404.
- proton [extracellular space] + L-malate [extracellular space] <=> proton [cytosol] + L-malate [cytosol]. L-malate reversible transport via proton symport, no gene assigned. MetaNetX MNXR3409.
- ATP [cytosol] + Water [cytosol] + D-Mannose [extracellular space] => ADP [cytosol] + proton [cytosol] + D-Mannose [cytosol] + hydrogenphosphate [cytosol]. mannose transport via ABC transporter, no gene assigned.
- D-Mannose [extracellular space] + Phosphoenolpyruvate [cytosol] => D-Mannose 6-phosphate [cytosol] + Pyruvate [cytosol]. D-mannose transport via PEP:Pyr PTS, encoded by (Q99_RS18695 or Q99_RS19550 or Q99_RS17525 or Q99_RS08445) or (Q99_RS14575 and (Q99_RS21550 or Q99_RS17510 or Q99_RS16055 or Q99_RS08435 or Q99_RS19540 or Q99_RS17515) and (Q99_RS17520 or Q99_RS19545 or Q99_RS18700 or Q99_RS08440) and (Q99_RS08430 or Q99_RS17515 or Q99_RS19530) and unknown gene). MetaNetX MNXR3429.
- ATP [cytosol] + Water [cytosol] + L-methionyl-L-alanine [extracellular space] => ADP [cytosol] + proton [cytosol] + L-methionyl-L-alanine [cytosol] + hydrogenphosphate [cytosol]. L-methionyl-L-alanine transport via ABC system, encoded by (Q99_RS19170 or Q99_RS13650) or (Q99_RS13660 or Q99_RS19180) or (Q99_RS19165 or Q99_RS13655) or (Q99_RS10530 or Q99_RS05125 or Q99_RS14125 or Q99_RS20750 or Q99_RS19185 or Q99_RS19310 or Q99_RS15385 or Q99_RS09220 or Q99_RS13675 or Q99_RS17715 or Q99_RS15390 or Q99_RS19495 or Q99_RS12780). MetaNetX MNXR79907.
- ATP [cytosol] + Water [cytosol] + D-Methionine [extracellular space] => ADP [cytosol] + proton [cytosol] + D-Methionine [cytosol] + hydrogenphosphate [cytosol]. D-methionine transport via ABC system, encoded by (Q99_RS06045 or Q99_RS07810) and (Q99_RS18770 or Q99_RS07815 or Q99_RS06050) and unknown gene. MetaNetX MNXR3489.
- ATP [cytosol] + Water [cytosol] + L-Methionine Sulfoxide [extracellular space] => ADP [cytosol] + proton [cytosol] + L-Methionine Sulfoxide [cytosol] + hydrogenphosphate [cytosol]. L-methionine S-oxide transport via ABC system, encoded by (Q99_RS18770 or Q99_RS07815 or Q99_RS06050) and (Q99_RS06045 or Q99_RS07810) and unknown gene. MetaNetX MNXR3496.
- ATP [cytosol] + Water [cytosol] + L-methionine-R-sulfoxide [extracellular space] => ADP [cytosol] + proton [cytosol] + L-methionine-R-sulfoxide [cytosol] + hydrogenphosphate [cytosol]. L-methionine R-oxide transport via ABC system, encoded by (Q99_RS06045 or Q99_RS07810) and (Q99_RS07815 or Q99_RS06050 or Q99_RS18770) and unknown gene. MetaNetX MNXR27805.
- ATP [cytosol] + Water [cytosol] + L-methionine [extracellular space] => ADP [cytosol] + proton [cytosol] + L-methionine [cytosol] + hydrogenphosphate [cytosol]. L-methionine transport via ABC system, encoded by 1151189.3.2860_23.peg or 1151189.3.638_26.peg or 1151189.3.640_28.peg. MetaNetX MNXR3503.
- Menaquinone 8 [cytosol] <=> Menaquinone 8 [extracellular space]. Menaquinone Secretion/ Uptake (Menaquinone 8), no gene assigned.
- D-Mannitol [extracellular space] + Phosphoenolpyruvate [cytosol] => D-Mannitol 1-phosphate [cytosol] + Pyruvate [cytosol]. mannitol transport via PEP:Pyr PTS, encoded by (Q99_RS16275 or Q99_RS16290) and (Q99_RS16300 or Q99_RS16280) and Q99_RS14575 and (Q99_RS16300 or Q99_RS16280) and unknown gene. MetaNetX MNXR38088.
- ATP [cytosol] + Water [cytosol] + Mn2+ [extracellular space] => ADP [cytosol] + proton [cytosol] + Mn2+ [cytosol] + hydrogenphosphate [cytosol]. manganese transport via ABC system (EC 3.6.3.35), encoded by (Q99_RS15370 or Q99_RS07840) and (Q99_RS15365 or Q99_RS07835) and (Q99_RS07845 or Q99_RS15375) and unknown gene. MetaNetX MNXR19986.
- proton [extracellular space] + Mn2+ [extracellular space] => proton [cytosol] + Mn2+ [cytosol]. manganese transport in via proton symport, encoded by Q99_RS12795 or Q99_RS08680. MetaNetX MNXR69476.
- Menaquinone 7 [cytosol] => Menaquinone 7 [extracellular space]. Menaquinone 7 secretion, no gene assigned.
- 5-Methyltetrahydrofolate [cytosol] => 5-Methyltetrahydrofolate [extracellular space]. Transport of Thf, Extracellular, no gene assigned.
- ATP [cytosol] + Water [cytosol] + Nicotinate [extracellular space] => ADP [cytosol] + proton [cytosol] + Nicotinate [cytosol] + hydrogenphosphate [cytosol]. Nicotinic acid transport in via ABC transporter, encoded by 1151189.3.1815.peg.
- proton [extracellular space] + Sodium [cytosol] <=> proton [cytosol] + Sodium [extracellular space]. Sodium Proton Antiporter (H:Na Is 1:1), encoded by (Q99_RS10245 or Q99_RS20415) or ((Q99_RS20415 or Q99_RS10245) and unknown gene). MetaNetX MNXR101803.
- Ammonium [extracellular space] <=> Ammonium [cytosol]. Transport of Ammonium ion (EC 3.2.1.18), no gene assigned. MetaNetX MNXR82602.
- NMN [extracellular space] => NMN [cytosol]. NMN permease, encoded by 1151189.3.2004_8.peg. MetaNetX MNXR3830.
- O2 [extracellular space] => O2 [cytosol]. O2 transport in via diffusion, no gene assigned.
- ATP [cytosol] + Water [cytosol] + Lead [cytosol] => ADP [cytosol] + proton [cytosol] + Lead [extracellular space] + hydrogenphosphate [cytosol]. Lead (Pb+2) ABC transporter, encoded by Q99_RS05615 or Q99_RS14350 or Q99_RS13830 or Q99_RS11115. MetaNetX MNXR94339.
- ATP [cytosol] + Water [cytosol] + hydrogenphosphate [extracellular space] => ADP [cytosol] + proton [cytosol] + 2 hydrogenphosphate [cytosol]. phosphate transport via ABC system (EC 3.6.3.27), encoded by (Q99_RS09370 or Q99_RS09630) and (Q99_RS09385 or Q99_RS09390) and Q99_RS09380 and Q99_RS09375. MetaNetX MNXR4293.
- proton [extracellular space] + hydrogenphosphate [extracellular space] <=> proton [cytosol] + hydrogenphosphate [cytosol]. Transport of Orthophosphate (EC 3.2.1.18), encoded by Q99_RS06310. MetaNetX MNXR4295.
- ATP [cytosol] + Water [cytosol] + (R)-Pantothenate [extracellular space] => ADP [cytosol] + proton [cytosol] + hydrogenphosphate [cytosol] + (R)-Pantothenate [cytosol]. Pantothenate transport via ECF transporter, no gene assigned.
- proton [cytosol] + Diphosphate [cytosol] => proton [extracellular space] + Diphosphate [extracellular space]. Diphosphate export via proton symport, encoded by Q99_RS06310. MetaNetX MNXR29077.
- ATP [cytosol] + Water [cytosol] + L-proline [extracellular space] => ADP [cytosol] + proton [cytosol] + hydrogenphosphate [cytosol] + L-proline [cytosol]. L-proline transport via ABC system, encoded by Q99_RS14755 or Q99_RS14750. MetaNetX MNXR4453.
- ATP [cytosol] + Water [cytosol] + Putrescine [extracellular space] => ADP [cytosol] + proton [cytosol] + hydrogenphosphate [cytosol] + Putrescine [cytosol]. Putrescine-ABC transport (EC 3.6.3.31), encoded by (Q99_RS05495 or Q99_RS12015) and unknown gene and (Q99_RS12010 or Q99_RS05500) and (Q99_RS12000 or Q99_RS05505) and (Q99_RS05490 or Q99_RS12005) and unknown genes. MetaNetX MNXR29076.
- ATP [cytosol] + Water [cytosol] + Pyridoxamine [extracellular space] => ADP [cytosol] + proton [cytosol] + hydrogenphosphate [cytosol] + Pyridoxamine [cytosol]. Pyridoxamine transport via ECF transporter, no gene assigned.
- ATP [cytosol] + Water [cytosol] + Pyridoxine [extracellular space] => ADP [cytosol] + proton [cytosol] + hydrogenphosphate [cytosol] + Pyridoxine [cytosol]. Pyridoxine transport via ECF transporter, no gene assigned.
- ATP [cytosol] + Water [cytosol] + Pyridoxal [extracellular space] => ADP [cytosol] + proton [cytosol] + hydrogenphosphate [cytosol] + Pyridoxal [cytosol]. Pyridoxal transport via ECF transporter, no gene assigned.
- ATP [cytosol] + Water [cytosol] + Ubiquinone-8 [extracellular space] => ADP [cytosol] + proton [cytosol] + hydrogenphosphate [cytosol] + Ubiquinone-8 [cytosol]. Ubiquinone-8 uptake via ABC transporter, no gene assigned.
- R406 [cytosol] => R406 [extracellular space]. beta-glucuronidase reaction product export R406, no gene assigned.
- proton [extracellular space] + R788 (Fostamatinib) [extracellular space] => proton [cytosol] + R788 (Fostamatinib) [cytosol]. R788 (Fostamatinib) transport in via proton symport, no gene assigned.
- proton [extracellular space] + Riboflavin [extracellular space] => proton [cytosol] + Riboflavin [cytosol]. riboflavin transport in via proton symport, encoded by Q99_RS10405.
- Riboflavin [extracellular space] <=> Riboflavin [cytosol]. Postulated Transport Reaction, encoded by 1151189.3.1395.peg. MetaNetX MNXR104033.
- Phosphoenolpyruvate [cytosol] + Salicin [extracellular space] => Pyruvate [cytosol] + Salicin 6-phosphate [cytosol]. salicin transport via PEP:Pyr PTS, encoded by (Q99_RS20535 or Q99_RS10090 or Q99_RS05735) and unknown gene and Q99_RS14575 and (Q99_RS05735 or Q99_RS10090 or Q99_RS20535) and (Q99_RS20535 or Q99_RS10090 or Q99_RS05735). MetaNetX MNXR55898.
- Phosphoenolpyruvate [cytosol] + D-glucitol [extracellular space] => Pyruvate [cytosol] + D-Sorbitol 6-phosphate [cytosol]. D sorbitol transport via PEPPyr PTS, encoded by Q99_RS14575 and Q99_RS17285 and Q99_RS17290 and Q99_RS17280 and unknown gene. MetaNetX MNXR4785.
- proton [extracellular space] + L-serine [extracellular space] <=> proton [cytosol] + L-serine [cytosol]. L-serine reversible transport via proton symport, no gene assigned. MetaNetX MNXR104352.
- proton [extracellular space] + sulfate [extracellular space] <=> proton [cytosol] + sulfate [cytosol]. sulfate transport in via proton symport, encoded by Q99_RS19675 or Q99_RS13605. MetaNetX MNXR4870.
- ATP [cytosol] + Water [cytosol] + Spermidine [extracellular space] => ADP [cytosol] + proton [cytosol] + hydrogenphosphate [cytosol] + Spermidine [cytosol]. spermidine transport via ABC system (EC 3.6.3.31), encoded by (Q99_RS12005 or Q99_RS05490) and unknown genes and (Q99_RS12015 or Q99_RS05495) and (Q99_RS12000 or Q99_RS05505) and unknown gene and (Q99_RS05500 or Q99_RS12010). MetaNetX MNXR29075.
- proton [extracellular space] + Succinate [extracellular space] <=> proton [cytosol] + Succinate [cytosol]. succinate transport via proton symport, no gene assigned. MetaNetX MNXR4949.
- Phosphoenolpyruvate [cytosol] + Sucrose [extracellular space] => Pyruvate [cytosol] + Sucrose 6-phosphate [cytosol]. sucrose transport via PEP:Pyr PTS (EC 2.7.1.69), encoded by (Q99_RS10120 or Q99_RS15575 or Q99_RS06345) and (Q99_RS15575 or Q99_RS10120 or Q99_RS06345) and Q99_RS14575 and unknown gene. MetaNetX MNXR4963.
- 5,6,7,8-Tetrahydrofolate [cytosol] => 5,6,7,8-Tetrahydrofolate [extracellular space]. Tetrahydrofolate secretion, no gene assigned.
- ATP [cytosol] + Water [cytosol] + Thiamin [extracellular space] => ADP [cytosol] + proton [cytosol] + hydrogenphosphate [cytosol] + Thiamin [cytosol]. thiamine transport via ABC system, encoded by 1151189.3.2998.peg. MetaNetX MNXR5051.
- proton [cytosol] + Thiamin [extracellular space] <=> proton [extracellular space] + Thiamin [cytosol]. Thiamine Transport in via Proton Antiport, encoded by Q99_RS17100. MetaNetX MNXR104829.
- proton [extracellular space] + L-threonine [extracellular space] <=> proton [cytosol] + L-threonine [cytosol]. L-threonine reversible transport via proton symport, no gene assigned. MetaNetX MNXR5067.
- proton [extracellular space] + Trimethylamine N-oxide [extracellular space] <=> proton [cytosol] + Trimethylamine N-oxide [cytosol]. Trimethylamine N-oxide transport via proton symport, reversible, no gene assigned.
- proton [extracellular space] + trimethylamine [extracellular space] <=> proton [cytosol] + trimethylamine [cytosol]. Trimethylamine transport via proton symport, reversible, no gene assigned.
- Phosphoenolpyruvate [cytosol] + Trehalose [extracellular space] => Pyruvate [cytosol] + alpha,alpha-Trehalose 6-phosphate [cytosol]. trehalose transport via PEP:Pyr PTS (EC 2.7.1.69), encoded by Q99_RS14575 and Q99_RS07160 and Q99_RS07160 and unknown gene. MetaNetX MNXR5126.
- proton [extracellular space] + L-tryptophan [extracellular space] <=> proton [cytosol] + L-tryptophan [cytosol]. L-tryptophan reversible transport via proton symport, no gene assigned. MetaNetX MNXR5145.
- proton [extracellular space] + Tyramine [extracellular space] <=> proton [cytosol] + Tyramine [cytosol]. Tyramine transport in via proton symport reversible, no gene assigned.
- proton [extracellular space] + L-tyrosine [extracellular space] <=> proton [cytosol] + L-tyrosine [cytosol]. L-tyrosine reversible transport via proton symport, encoded by 1151189.3.2108.peg. MetaNetX MNXR5180.
- proton [extracellular space] + uracil [extracellular space] => proton [cytosol] + uracil [cytosol]. uracil transport in via proton symport, encoded by Q99_RS17100 or Q99_RS09555.
- proton [extracellular space] + L-valine [extracellular space] <=> proton [cytosol] + L-valine [cytosol]. L-valine reversible transport via proton symport, encoded by Q99_RS18410. MetaNetX MNXR5323.
- proton [extracellular space] + Xanthine [extracellular space] => proton [cytosol] + Xanthine [cytosol]. xanthine transport in via proton symport, encoded by Q99_RS06670.
- ATP [cytosol] + Water [cytosol] + Zinc [extracellular space] => ADP [cytosol] + proton [cytosol] + hydrogenphosphate [cytosol] + Zinc [cytosol]. zinc transport via ABC system (EC 3.6.3.5), encoded by Q99_RS17695 and Q99_RS17685 and Q99_RS17690. MetaNetX MNXR5385.
- L-glutamate [extracellular space] + Sodium [extracellular space] => L-glutamate [cytosol] + Sodium [cytosol]. Major Facilitator (Mfs) Tcdb:2.A.18.6.3, encoded by Q99_RS16390.
- Chloride [extracellular space] <=> Chloride [cytosol]. Major Facilitator(MFS) TCDB:2.A.1.14.6, encoded by Q99_RS19660. MetaNetX MNXR1218.
- 7-Aminoclonazepam [extracellular space] <=> 7-Aminoclonazepam [cytosol]. 7-Aminoclonazepam transport, reversible, hypothetical reaction, no gene assigned.
- 7-Amino Nitrozepam [extracellular space] <=> 7-Amino Nitrozepam [cytosol]. 7-Amino Nitrozepam transport, reversible, hypothetical reaction, no gene assigned.
- Chloramphenicol [extracellular space] <=> Chloramphenicol [cytosol]. Chloramphenicol transport, reversible, hypothetical reaction, no gene assigned.
- Clonazepam [extracellular space] <=> Clonazepam [cytosol]. Clonazepam transport, reversible, hypothetical reaction, no gene assigned.
- Nitrosochloramphenicol [extracellular space] <=> Nitrosochloramphenicol [cytosol]. Nitrosochloramphenicol transport, reversible, hypothetical reaction, no gene assigned.
- Nitrazepam, Benzalin, Neozepam [extracellular space] <=> Nitrazepam, Benzalin, Neozepam [cytosol]. Nitrazepam transport, reversible, hypothetical reaction, no gene assigned.
- ATP [cytosol] + Cu2+ [extracellular space] + Water [cytosol] => ADP [cytosol] + Cu2+ [cytosol] + proton [cytosol] + hydrogenphosphate [cytosol]. Copper transport via ABC system (EC 3.6.3.4), encoded by Q99_RS11115 or Q99_RS20405 or Q99_RS14350 or Q99_RS13830 or Q99_RS05615. MetaNetX MNXR19990.
- ATP [cytosol] + Cu2+ [cytosol] + Water [cytosol] => ADP [cytosol] + Cu2+ [extracellular space] + proton [cytosol] + hydrogenphosphate [cytosol]. Copper export via ATPase (EC 3.6.3, 3.6.3.4), encoded by Q99_RS11115 or Q99_RS20405 or Q99_RS14350 or Q99_RS13830 or Q99_RS05615. MetaNetX MNXR19990.
- potassium [extracellular space] <=> potassium [cytosol]. potassium transport via uniport reversible (facilitated diffusion), no gene assigned. MetaNetX MNXR3189.
- proton [extracellular space] + potassium [cytosol] => proton [cytosol] + potassium [extracellular space]. potassium proton antiporter irreversible, encoded by Q99_RS20420 or Q99_RS20025.
- potassium [cytosol] + Ammonium [extracellular space] => potassium [extracellular space] + Ammonium [cytosol]. ammonium transport out via K+ antiport, encoded by Q99_RS15585. MetaNetX MNXR83450.
- ATP [cytosol] + Water [cytosol] + magnesium [extracellular space] => ADP [cytosol] + proton [cytosol] + magnesium [cytosol] + hydrogenphosphate [cytosol]. magnesium transport via ABC system (EC 3.6.3.2), no gene assigned. MetaNetX MNXR3513.
- magnesium [cytosol] <=> magnesium [extracellular space]. magnesium transport in/out via permease (no H+), encoded by Q99_RS13280. MetaNetX MNXR3516.
- ATP [cytosol] + Water [cytosol] + D-ribose [cytosol] => ADP [cytosol] + proton [cytosol] + hydrogenphosphate [cytosol] + D-ribose [extracellular space]. D-ribose transport out via ABC system, encoded by unknown genes and Q99_RS19880. MetaNetX MNXR69860.
- ATP [cytosol] + Water [cytosol] + D-ribose [extracellular space] => ADP [cytosol] + proton [cytosol] + hydrogenphosphate [cytosol] + D-ribose [cytosol]. D-ribose transport via ABC system (EC 3.6.3.17), encoded by (unknown gene and Q99_RS19880 and unknown genes or Q99_RS19885. MetaNetX MNXR69860.